# Other glycan degradation - Chryseobacterium sp. T16E-39
KEGG pathway chry00511
Organism: Chryseobacterium sp. T16E-39 (Prokaryotes > Bacteria > Bacteroidota > Chryseobacterium)
Derived from the reference map by orthology, which does not show that the pathway is active here.
Class: Metabolism > Glycan biosynthesis and metabolism

## Genes
* CEY12_01815: beta-galactosidase [K01190; EC 3.2.1.23]
* CEY12_21540: beta-N-acetylhexosaminidase [K12373; EC 3.2.1.52]
* CEY12_15675: glycoside hydrolase [K01191; EC 3.2.1.24]
* CEY12_21555: beta-mannosidase [K01192; EC 3.2.1.25]
* CEY12_01960: alpha-L-fucosidase [K01206; EC 3.2.1.51]
* CEY12_07225: alpha-L-fucosidase [K01206; EC 3.2.1.51]
* CEY12_21545: glycosylasparaginase [K01444; EC 3.5.1.26]
* CEY12_02155: glucosylceramidase [K01201; EC 3.2.1.45]
* CEY12_02170: glycosyl hydrolase [K01201; EC 3.2.1.45]
